One subsystem of bin42.mdl (vicru93/Community-scale-metabolic-modelling-in-AD), a genome-scale metabolic model of an organism or community that the file does not name: 48 reactions and 29 genes.
The model file names no subsystems; reactions are grouped by the subsystem or pathway that their identifiers have in BiGG, VMH, KEGG or MetaCyc, so a group may be only a fragment of its pathway.

- H+ [extracellular space] + Fumarate [extracellular space] <-> H+ [cytosol] + Fumarate [cytosol]. Transport of dicarboxylates, extracellular (EC 2.A.56.-.-), encoded by bin42.fa_assembly.RAST.CDS.171 and bin42.fa_assembly.RAST.CDS.171_mRNA.
- H2O [cytosol] + ATP [cytosol] + Pb [cytosol] -> ADP [cytosol] + Phosphate [cytosol] + H+ [cytosol] + Pb [extracellular space]. Lead (Pb+2) ABC transporter, encoded by bin42.fa_assembly.RAST.CDS.2163 and bin42.fa_assembly.RAST.CDS.1400.
- H2O [cytosol] + ATP [cytosol] + L-alanylglycine [extracellular space] -> ADP [cytosol] + Phosphate [cytosol] + H+ [cytosol] + L-alanylglycine [cytosol]. oligopeptide-transporting ATPase (EC 3.6.3.23), encoded by bin42.fa_assembly.RAST.CDS.2418 and bin42.fa_assembly.RAST.CDS.2418_mRNA and bin42.fa_assembly.RAST.CDS.2610_mRNA and bin42.fa_assembly.RAST.CDS.1531_mRNA and bin42.fa_assembly.RAST.CDS.1531 and bin42.fa_assembly.RAST.CDS.2610.
- H2O [cytosol] + ATP [cytosol] + ala-L-Thr-L [extracellular space] -> ADP [cytosol] + Phosphate [cytosol] + H+ [cytosol] + ala-L-Thr-L [cytosol]. Dipeptide transport via ABC system (ala-thr) (EC 3.A.1.5.-), encoded by bin42.fa_assembly.RAST.CDS.2418 and bin42.fa_assembly.RAST.CDS.2418_mRNA and bin42.fa_assembly.RAST.CDS.2610_mRNA and bin42.fa_assembly.RAST.CDS.1531_mRNA and bin42.fa_assembly.RAST.CDS.1531 and bin42.fa_assembly.RAST.CDS.2610.
- H2O [cytosol] + ATP [cytosol] + ala-L-glu-L [extracellular space] -> ADP [cytosol] + Phosphate [cytosol] + H+ [cytosol] + ala-L-glu-L [cytosol]. Dipeptide transport via ABC system (ala-glu) (EC 3.A.1.5.-), encoded by bin42.fa_assembly.RAST.CDS.2418 and bin42.fa_assembly.RAST.CDS.2418_mRNA and bin42.fa_assembly.RAST.CDS.2610_mRNA and bin42.fa_assembly.RAST.CDS.1531_mRNA and bin42.fa_assembly.RAST.CDS.1531 and bin42.fa_assembly.RAST.CDS.2610.
- Phosphoenolpyruvate [cytosol] + Salicin [extracellular space] <-> Pyruvate [cytosol] + Salicin-6P [cytosol]. salicin transport via PEP:Pyr PTS, encoded by bin42.fa_assembly.RAST.CDS.573_mRNA and bin42.fa_assembly.RAST.CDS.573.
- Phosphoenolpyruvate [cytosol] + D-Fructose [extracellular space] <-> Pyruvate [cytosol] + D-fructose-1-phosphate [cytosol]. D-fructose transport via PEP:Pyr PTS, encoded by bin42.fa_assembly.RAST.CDS.573_mRNA and bin42.fa_assembly.RAST.CDS.573.
- Phosphoenolpyruvate [cytosol] + D-Mannitol [extracellular space] <-> Pyruvate [cytosol] + D-mannitol-1-phosphate [cytosol]. mannitol transport via PEP:Pyr PTS, encoded by bin42.fa_assembly.RAST.CDS.573_mRNA and bin42.fa_assembly.RAST.CDS.573.
- Phosphoenolpyruvate [cytosol] + Sucrose [extracellular space] <-> Pyruvate [cytosol] + 6-Phosphosucrose [cytosol]. sucrose transport via PEP:Pyr PTS, encoded by bin42.fa_assembly.RAST.CDS.573_mRNA and bin42.fa_assembly.RAST.CDS.573.
- Phosphoenolpyruvate [cytosol] + TRHL [extracellular space] <-> Pyruvate [cytosol] + Trehalose 6-phosphate [cytosol]. trehalose transport via PEP:Pyr PTS, encoded by bin42.fa_assembly.RAST.CDS.573_mRNA and bin42.fa_assembly.RAST.CDS.573.
- H2O [cytosol] + ATP [cytosol] + Cys-Gly [extracellular space] -> ADP [cytosol] + Phosphate [cytosol] + H+ [cytosol] + Cys-Gly [cytosol]. oligopeptide-transporting ATPase (EC 3.6.3.23), encoded by bin42.fa_assembly.RAST.CDS.2418 and bin42.fa_assembly.RAST.CDS.2418_mRNA and bin42.fa_assembly.RAST.CDS.2610_mRNA and bin42.fa_assembly.RAST.CDS.1531_mRNA and bin42.fa_assembly.RAST.CDS.1531 and bin42.fa_assembly.RAST.CDS.2610.
- H2O [cytosol] + ATP [cytosol] + Gly-Met [extracellular space] -> ADP [cytosol] + Phosphate [cytosol] + H+ [cytosol] + Gly-Met [cytosol]. oligopeptide-transporting ATPase (EC 3.6.3.23), encoded by bin42.fa_assembly.RAST.CDS.2418 and bin42.fa_assembly.RAST.CDS.2418_mRNA and bin42.fa_assembly.RAST.CDS.2610_mRNA and bin42.fa_assembly.RAST.CDS.1531_mRNA and bin42.fa_assembly.RAST.CDS.1531 and bin42.fa_assembly.RAST.CDS.2610.
- H2O [cytosol] + ATP [cytosol] + Zn2+ [extracellular space] -> ADP [cytosol] + Phosphate [cytosol] + Zn2+ [cytosol] + H+ [cytosol]. zinc transport via ABC system (EC 3.A.1.15.-, 7.2.2.s), encoded by bin42.fa_assembly.RAST.CDS.1271_mRNA and bin42.fa_assembly.RAST.CDS.1271.
- Zn2+ [extracellular space] + H+ [extracellular space] <-> Zn2+ [cytosol] + H+ [cytosol]. Zn2+:proton symport, encoded by bin42.fa_assembly.RAST.CDS.1300_mRNA and bin42.fa_assembly.RAST.CDS.1300.
- H2O [cytosol] + ATP [cytosol] + ala-L-asp-L [extracellular space] -> ADP [cytosol] + Phosphate [cytosol] + H+ [cytosol] + ala-L-asp-L [cytosol]. oligopeptide-transporting ATPase (EC 3.6.3.23), encoded by bin42.fa_assembly.RAST.CDS.2418 and bin42.fa_assembly.RAST.CDS.2418_mRNA and bin42.fa_assembly.RAST.CDS.2610_mRNA and bin42.fa_assembly.RAST.CDS.1531_mRNA and bin42.fa_assembly.RAST.CDS.1531 and bin42.fa_assembly.RAST.CDS.2610.
- H2O [cytosol] + ATP [cytosol] + Gly-Phe [extracellular space] -> ADP [cytosol] + Phosphate [cytosol] + H+ [cytosol] + Gly-Phe [cytosol]. Gly-Phe ABC transporters (EC 3.A.1.5.-), encoded by bin42.fa_assembly.RAST.CDS.2418 and bin42.fa_assembly.RAST.CDS.2418_mRNA and bin42.fa_assembly.RAST.CDS.2610_mRNA and bin42.fa_assembly.RAST.CDS.1531_mRNA and bin42.fa_assembly.RAST.CDS.1531 and bin42.fa_assembly.RAST.CDS.2610.
- H2O [cytosol] + ATP [cytosol] + Gly-Cys [extracellular space] -> ADP [cytosol] + Phosphate [cytosol] + H+ [cytosol] + Gly-Cys [cytosol]. Gly-Cys ABC transporters (EC 3.A.1.5.-), encoded by bin42.fa_assembly.RAST.CDS.2418 and bin42.fa_assembly.RAST.CDS.2418_mRNA and bin42.fa_assembly.RAST.CDS.2610_mRNA and bin42.fa_assembly.RAST.CDS.1531_mRNA and bin42.fa_assembly.RAST.CDS.1531 and bin42.fa_assembly.RAST.CDS.2610.
- H2O [cytosol] + ATP [cytosol] + Putrescine [extracellular space] -> ADP [cytosol] + Phosphate [cytosol] + H+ [cytosol] + Putrescine [cytosol]. putrescine transport via ABC system (EC 3.6.3.31), encoded by bin42.fa_assembly.RAST.CDS.1021 and bin42.fa_assembly.RAST.CDS.1021_mRNA.
- H2O [cytosol] + ATP [cytosol] + Gly-Gln [extracellular space] -> ADP [cytosol] + Phosphate [cytosol] + H+ [cytosol] + Gly-Gln [cytosol]. oligopeptide-transporting ATPase (EC 3.6.3.23), encoded by bin42.fa_assembly.RAST.CDS.2418 and bin42.fa_assembly.RAST.CDS.2418_mRNA and bin42.fa_assembly.RAST.CDS.2610_mRNA and bin42.fa_assembly.RAST.CDS.1531_mRNA and bin42.fa_assembly.RAST.CDS.1531 and bin42.fa_assembly.RAST.CDS.2610.
- H2O [cytosol] + ATP [cytosol] + Gly-Tyr [extracellular space] -> ADP [cytosol] + Phosphate [cytosol] + H+ [cytosol] + Gly-Tyr [cytosol]. Gly-Try ABC transporters (EC 3.A.1.5.-), encoded by bin42.fa_assembly.RAST.CDS.2418 and bin42.fa_assembly.RAST.CDS.2418_mRNA and bin42.fa_assembly.RAST.CDS.2610_mRNA and bin42.fa_assembly.RAST.CDS.1531_mRNA and bin42.fa_assembly.RAST.CDS.1531 and bin42.fa_assembly.RAST.CDS.2610.
- H2O [cytosol] + ATP [cytosol] + Ala-Leu [extracellular space] -> ADP [cytosol] + Phosphate [cytosol] + H+ [cytosol] + Ala-Leu [cytosol]. oligopeptide-transporting ATPase (EC 3.6.3.23), encoded by bin42.fa_assembly.RAST.CDS.2418 and bin42.fa_assembly.RAST.CDS.2418_mRNA and bin42.fa_assembly.RAST.CDS.2610_mRNA and bin42.fa_assembly.RAST.CDS.1531_mRNA and bin42.fa_assembly.RAST.CDS.1531 and bin42.fa_assembly.RAST.CDS.2610.
- H2O [cytosol] + ATP [cytosol] + gly-asp-L [extracellular space] -> ADP [cytosol] + Phosphate [cytosol] + H+ [cytosol] + gly-asp-L [cytosol]. oligopeptide-transporting ATPase (EC 3.6.3.23), encoded by bin42.fa_assembly.RAST.CDS.2418 and bin42.fa_assembly.RAST.CDS.2418_mRNA and bin42.fa_assembly.RAST.CDS.2610_mRNA and bin42.fa_assembly.RAST.CDS.1531_mRNA and bin42.fa_assembly.RAST.CDS.1531 and bin42.fa_assembly.RAST.CDS.2610.
- Phosphate [extracellular space] + 3 Na+ [extracellular space] -> Phosphate [cytosol] + 3 Na+ [cytosol]. phosphate transport in/out via three Na+ symporter (EC 2.A.58.-.-), encoded by bin42.fa_assembly.RAST.CDS.234 and bin42.fa_assembly.RAST.CDS.234_mRNA.
- H2O [cytosol] + ATP [cytosol] + gly-pro-L [extracellular space] -> ADP [cytosol] + Phosphate [cytosol] + H+ [cytosol] + gly-pro-L [cytosol]. Dipeptide transport via ABC system (gly-pro-L) (EC 3.A.1.5.-), encoded by bin42.fa_assembly.RAST.CDS.2418 and bin42.fa_assembly.RAST.CDS.2418_mRNA and bin42.fa_assembly.RAST.CDS.2610_mRNA and bin42.fa_assembly.RAST.CDS.1531_mRNA and bin42.fa_assembly.RAST.CDS.1531 and bin42.fa_assembly.RAST.CDS.2610.
- H2O [cytosol] + ATP [cytosol] + H2S2O3 [extracellular space] -> ADP [cytosol] + Phosphate [cytosol] + H+ [cytosol] + H2S2O3 [cytosol]. thiosulfate transport via ABC system (EC 3.6.3.25), encoded by bin42.fa_assembly.RAST.CDS.2064 and bin42.fa_assembly.RAST.CDS.2061_mRNA and bin42.fa_assembly.RAST.CDS.2061 and bin42.fa_assembly.RAST.CDS.2064_mRNA.
- H2O [cytosol] + ATP [cytosol] + Gly-Leu [extracellular space] -> ADP [cytosol] + Phosphate [cytosol] + H+ [cytosol] + Gly-Leu [cytosol]. Gly-Leu ABC transporters (EC 3.A.1.5.-), encoded by bin42.fa_assembly.RAST.CDS.2418 and bin42.fa_assembly.RAST.CDS.2418_mRNA and bin42.fa_assembly.RAST.CDS.2610_mRNA and bin42.fa_assembly.RAST.CDS.1531_mRNA and bin42.fa_assembly.RAST.CDS.1531 and bin42.fa_assembly.RAST.CDS.2610.
- H2O [cytosol] + ATP [cytosol] + Vitamin B12 [extracellular space] -> ADP [cytosol] + Phosphate [cytosol] + H+ [cytosol] + Vitamin B12 [cytosol]. Vitamin ABC transport, encoded by bin42.fa_assembly.RAST.CDS.1591.
- H2O [cytosol] + ATP [cytosol] + gly-glu-L [extracellular space] -> ADP [cytosol] + Phosphate [cytosol] + H+ [cytosol] + gly-glu-L [cytosol]. Dipeptide transport via ABC system (gly-glu), encoded by bin42.fa_assembly.RAST.CDS.2418 and bin42.fa_assembly.RAST.CDS.2418_mRNA and bin42.fa_assembly.RAST.CDS.2610_mRNA and bin42.fa_assembly.RAST.CDS.1531_mRNA and bin42.fa_assembly.RAST.CDS.1531 and bin42.fa_assembly.RAST.CDS.2610.
- H2O [cytosol] + ATP [cytosol] + Ala-Gln [extracellular space] -> ADP [cytosol] + Phosphate [cytosol] + H+ [cytosol] + Ala-Gln [cytosol]. oligopeptide-transporting ATPase (EC 3.6.3.23), encoded by bin42.fa_assembly.RAST.CDS.2418 and bin42.fa_assembly.RAST.CDS.2418_mRNA and bin42.fa_assembly.RAST.CDS.2610_mRNA and bin42.fa_assembly.RAST.CDS.1531_mRNA and bin42.fa_assembly.RAST.CDS.1531 and bin42.fa_assembly.RAST.CDS.2610.
- H2O [cytosol] + ATP [cytosol] + met-L-ala-L [extracellular space] -> ADP [cytosol] + Phosphate [cytosol] + H+ [cytosol] + met-L-ala-L [cytosol]. Dipeptide transport via ABC system (met-ala) (EC 3.A.1.5.-), encoded by bin42.fa_assembly.RAST.CDS.2418 and bin42.fa_assembly.RAST.CDS.2418_mRNA and bin42.fa_assembly.RAST.CDS.2610_mRNA and bin42.fa_assembly.RAST.CDS.1531_mRNA and bin42.fa_assembly.RAST.CDS.1531 and bin42.fa_assembly.RAST.CDS.2610.
- H2O [cytosol] + ATP [cytosol] + gly-asn-L [extracellular space] -> ADP [cytosol] + Phosphate [cytosol] + H+ [cytosol] + gly-asn-L [cytosol]. Dipeptide transport via ABC system (gly-asn) (EC 3.A.1.5.-), encoded by bin42.fa_assembly.RAST.CDS.2418 and bin42.fa_assembly.RAST.CDS.2418_mRNA and bin42.fa_assembly.RAST.CDS.2610_mRNA and bin42.fa_assembly.RAST.CDS.1531_mRNA and bin42.fa_assembly.RAST.CDS.1531 and bin42.fa_assembly.RAST.CDS.2610.
- H2O [cytosol] + ATP [cytosol] + Ala-His [extracellular space] -> ADP [cytosol] + Phosphate [cytosol] + H+ [cytosol] + Ala-His [cytosol]. oligopeptide-transporting ATPase (EC 3.6.3.23), encoded by bin42.fa_assembly.RAST.CDS.2418 and bin42.fa_assembly.RAST.CDS.2418_mRNA and bin42.fa_assembly.RAST.CDS.2610_mRNA and bin42.fa_assembly.RAST.CDS.1531_mRNA and bin42.fa_assembly.RAST.CDS.1531 and bin42.fa_assembly.RAST.CDS.2610.
- 0.5 O2 [cytosol] + 4 H+ [cytosol] + 3 Cytochrome c2+ [cytosol] <-> H2O [cytosol] + 2 H+ [extracellular space] + 3 Cytochrome c3+ [cytosol]. cytochrome-c oxidase (2 protons translocated), encoded by bin42.fa_assembly.RAST.CDS.2551 and bin42.fa_assembly.RAST.CDS.2551_mRNA.
- Cl- [extracellular space] <-> Cl- [cytosol]. chloride (Cl-1) transport via diffusion (extracellular to periplasm), encoded by bin42.fa_assembly.RAST.CDS.634_mRNA and bin42.fa_assembly.RAST.CDS.634.
- H+ [extracellular space] + Tetrathionate [extracellular space] <-> H+ [cytosol] + Tetrathionate [cytosol]. Tetrathionate transport in via proton symport, no gene assigned.
- Formate [extracellular space] + H+ [extracellular space] <-> Formate [cytosol] + H+ [cytosol]. formate transport in via proton symport, no gene assigned.
- BDOH [cytosol] <-> BDOH [extracellular space]. (R,R)-butanediol transport, no gene assigned.
- H2 [cytosol] <-> H2 [extracellular space]. hydrogen transport via diffusion (extracellular to periplasm), no gene assigned.
- H+ [extracellular space] + D-Lactate [extracellular space] <-> H+ [cytosol] + D-Lactate [cytosol]. D-lactate transport via proton symport (periplasm), no gene assigned.
- AMP [extracellular space] + H+ [extracellular space] -> AMP [cytosol] + H+ [cytosol]. AMP transport in/out via proton symport, no gene assigned.
- GSH [extracellular space] + H+ [extracellular space] -> GSH [cytosol] + H+ [cytosol]. Glutathione transport via proton symport, no gene assigned.
- H+ [extracellular space] + Riboflavin [extracellular space] -> H+ [cytosol] + Riboflavin [cytosol]. riboflavin transport in via proton symport, no gene assigned.
- H2O [cytosol] + ATP [cytosol] + Mn2+ [extracellular space] -> ADP [cytosol] + Phosphate [cytosol] + Mn2+ [cytosol] + H+ [cytosol]. ABC-type manganese permease complex (EC 3.6.3.35), no gene assigned.
- Ca2+ [extracellular space] + H+ [extracellular space] + Citrate [extracellular space] -> Ca2+ [cytosol] + H+ [cytosol] + Citrate [cytosol]. citrate-Ca2+:H+ symporter, no gene assigned.
- H+ [extracellular space] + Folate [extracellular space] -> H+ [cytosol] + Folate [cytosol]. folate transport via proton simport, no gene assigned.
- H2O [cytosol] + ATP [cytosol] + Thiamin [extracellular space] -> ADP [cytosol] + Phosphate [cytosol] + H+ [cytosol] + Thiamin [cytosol]. thiamine transport via ABC system (EC 7.6.2.p), no gene assigned.
- H2O [cytosol] + ATP [cytosol] + Cu2+ [extracellular space] -> ADP [cytosol] + Phosphate [cytosol] + Cu2+ [cytosol] + H+ [cytosol]. Copper transport via ABC system, encoded by bin42.fa_assembly.RAST.CDS.2163 and bin42.fa_assembly.RAST.CDS.1400.
- H2O [cytosol] + ATP [cytosol] + Cu2+ [cytosol] -> ADP [cytosol] + Phosphate [cytosol] + Cu2+ [extracellular space] + H+ [cytosol]. Copper-transporting ATPase (EC 3.6.3.4, 3.6.3.-), encoded by bin42.fa_assembly.RAST.CDS.2163 and bin42.fa_assembly.RAST.CDS.1400.

Subsystem: Transport